One subsystem of L_lactis_3A (DriesClose/Validation-PaRMMoSaHN), a genome-scale metabolic model of an organism or community that the file does not name: 59 reactions and 6 genes.

- H2O + NADP + 2,5-Dioxopentanoate ⇌ 2 H+ + 2-Oxoglutarate + NADPH in the cytosol. 2,5-dioxopentanoate:NADP+ 5-oxidoreductase (EC 1.2.1.3, 1.1.1.70), encoded by EABAIN_11850. KEGG R00264; MetaNetX MNXR106443.
- NAD + Ethanol ⇌ H+ + NADH + Acetaldehyde in the cytosol. Ethanol:NAD+ oxidoreductase (EC 1.1.1.1), encoded by EABAIN_11850. KEGG R00754; MetaNetX MNXR95725.
- H2O + NAD + Acetaldehyde → 2 H+ + NADH + Acetate in the cytosol. Acetaldehyde:NAD+ oxidoreductase (EC 1.2.1.3, 1.1.1.70), encoded by EABAIN_11850. KEGG R00710; MetaNetX MNXR95749.
- 2 H+ + NADH + beta-Alanine ⇌ H2O + NAD + 3-Aminopropanal in the cytosol. 3-aminopropanal:NAD+ oxidoreductase (EC 1.2.1.3, 1.1.1.70), encoded by EABAIN_11850. KEGG R00904; MetaNetX MNXR95748.
- NAD + Glycerol ⇌ H+ + NADH + D-Glyceraldehyde in the cytosol. Glycerol:NAD+ oxidoreductase (EC 1.1.1.1), encoded by EABAIN_01540 or EABAIN_01890 or EABAIN_10490 or EABAIN_11850. KEGG R01036; MetaNetX MNXR95709.
- H2O + NAD + D-Glyceraldehyde → 2 H+ + NADH + Glycerate in the cytosol. D-Glyceraldehyde:NAD+ oxidoreductase (EC 1.2.1.3, 1.1.1.70), encoded by EABAIN_11850. KEGG R01752; MetaNetX MNXR100310.
- H2O + NADP + 4-Aminobutanal → 2 H+ + NADPH + GABA in the cytosol. 4-Aminobutyraldehyde:NAD+ oxidoreductase (EC 1.2.1.3, 1.1.1.70), encoded by EABAIN_11850. KEGG R01986; MetaNetX MNXR94991.
- NAD + Retinol ⇌ H+ + NADH + Retinal in the cytosol. Retinol:NAD+ oxidoreductase (EC 1.1.1.1), encoded by EABAIN_00310 or EABAIN_11850. KEGG R02124; MetaNetX MNXR103439.
- H2O + O2 + Tryptamine → NH3 + H2O2 + Indoleacetaldehyde in the cytosol. Tryptamine:oxygen oxidoreductase(deaminating)(flavin-containing) (EC 1.4.3.4, 1.4.3.9), encoded by EABAIN_01290. KEGG R02173; MetaNetX MNXR104952.
- H2O + NAD + Indoleacetaldehyde ⇌ 2 H+ + NADH + Indoleacetate in the cytosol. Indole-3-acetaldehyde:NAD+ oxidoreductase (EC 1.2.1.3, 1.1.1.70), encoded by EABAIN_11850. KEGG R02678; MetaNetX MNXR95744.
- H+ + NADH + Propanal ⇌ NAD + Optal in the cytosol. Propane-1,3-diol:NAD+ 1-oxidoreductase (EC 1.1.1.1), encoded by EABAIN_11850. KEGG R02377; MetaNetX MNXR95727.
- H2O + O2 + Tyramine → NH3 + H2O2 + 4-Hydroxyphenylacetaldehyde in the cytosol. Tyramine:oxygen oxidoreductase(deaminating)(flavin-containing) (EC 1.4.3.4, 1.4.3.9), encoded by EABAIN_01290. KEGG R02382; MetaNetX MNXR104996.
- NAD + Tyrosol ⇌ H+ + NADH + 4-Hydroxyphenylacetaldehyde in the cytosol. 4-Hydroxyphenylethanol:NAD+ oxidoreductase (EC 1.1.1.1), encoded by EABAIN_11850. KEGG R04304; MetaNetX MNXR108795.
- H2O + O2 + Aminoacetone → NH3 + H2O2 + 2-Oxopropanal in the cytosol. Aminoacetone:oxygen oxidoreductase(deaminating)(flavin-containing) (EC 1.4.3.4, 1.4.3.9), encoded by EABAIN_01290. KEGG R02529; MetaNetX MNXR95149.
- H2O + NAD + 2-Oxopropanal → 2 H+ + Pyruvate + NADH in the cytosol. ALDEHYDE DEHYDROGENASE (EC 1.2.1.3, 1.1.1.70), encoded by EABAIN_11850.
- H2O + O2 + Arterenol → NH3 + H2O2 + 3,4-Dihydroxymandelaldehyde in the cytosol. 4-[(1R)-2-Amino-1-hydroxyethyl]-1,2-benzenediol:oxygen oxidoreductase(deaminating)(flavin-containing) (EC 1.4.3.4, 1.4.3.9), encoded by EABAIN_01290. KEGG R02532; MetaNetX MNXR94988.
- NAD + 3,4-Dihydroxyphenylethyleneglycol ⇌ H+ + NADH + 3,4-Dihydroxymandelaldehyde in the cytosol. 3,4-Dihydroxyphenylethyleneglycol:NAD+ oxidoreductase (EC 1.1.1.1), encoded by EABAIN_11850. KEGG R04880; MetaNetX MNXR94833.
- H2O + NAD + 3,4-Dihydroxymandelaldehyde ⇌ 2 H+ + NADH + Dihydroxymandelic acid in the cytosol. 3,4-Dihydroxymandelaldehyde:NAD+ oxidoreductase (EC 1.2.1.3, 1.1.1.70), encoded by EABAIN_11850. KEGG R04882; MetaNetX MNXR109188.
- H2O + NAD + 4-Aminobutanal → 2 H+ + NADH + GABA in the cytosol. 4-aminobutanal:NAD+ 1-oxidoreductase (EC 1.2.1.3, 1.1.1.70), encoded by EABAIN_11850. KEGG R02549; MetaNetX MNXR95191.
- NAD + 2-phenylethanol ⇌ H+ + NADH + alpha-Tolualdehyde in the cytosol. Phenylethylalcohol:NAD+ oxidoreductase (EC 1.1.1.1), encoded by EABAIN_11850. KEGG R02611; MetaNetX MNXR95722.
- H2O + O2 + Phenethylamine → NH3 + H2O2 + alpha-Tolualdehyde in the cytosol. Phenethylamine:oxygen oxidoreductase (deaminating) (EC 1.4.3.4, 1.4.3.9), encoded by EABAIN_01290. KEGG R02613; MetaNetX MNXR102461.
- H2O + O2 + Serotonin → NH3 + H2O2 + 5-Hydroxyindoleacetaldehyde in the cytosol. 5-Hydroxytryptamine:oxygen oxidoreductase(deaminating)(flavin-containing) (EC 1.4.3.4, 1.4.3.9), encoded by EABAIN_01290. KEGG R02908; MetaNetX MNXR95082.
- H2O + NAD + 5-Hydroxyindoleacetaldehyde ⇌ 2 H+ + NADH + 5-Hydroxyindoleacetate in the cytosol. 5-Hydroxyindoleacetaldehyde:NAD+ oxidoreductase (EC 1.2.1.3, 1.1.1.70), encoded by EABAIN_11850. KEGG R04903; MetaNetX MNXR109205.
- H2O + O2 + L-Adrenaline → H2O2 + Methanamine + 3,4-Dihydroxymandelaldehyde in the cytosol. 4-[(1R)-1-Hydroxy-2-(methylamino)ethyl]-1,2-benzenediol:oxygen oxidoreductase(deaminating)(flavin-containing) (EC 1.4.3.4, 1.4.3.9), encoded by EABAIN_01290. KEGG R02919; MetaNetX MNXR107825.
- H2O + NAD + 2-Propyn-1-al ⇌ 2 H+ + NADH + Propynoate in the cytosol. 2-Propyn-1-al:NAD+ oxidoreductase (EC 1.2.1.3, 1.1.1.70), encoded by EABAIN_11850. KEGG R02940; MetaNetX MNXR107839.
- 2 H2O + NAD + Glucurone → 3 H+ + NADH + D-Glucarate in the cytosol. D-Glucuronolactone:NAD+ oxidoreductase (EC 1.2.1.3, 1.1.1.70), encoded by EABAIN_11850. KEGG R02957; MetaNetX MNXR95753.
- H2O + NAD + 4-Trimethylammoniobutanal ⇌ 2 H+ + NADH + gamma-butyrobetaine in the cytosol. 4-Trimethylammoniobutanal:NAD+ 1-oxidoreductase (EC 1.2.1.3, 1.1.1.70), encoded by EABAIN_11850. KEGG R03283; MetaNetX MNXR108074.
- H2O + NAD + 3-Oxo-2-methylpropanoate ⇌ 2 H+ + NADH + Methylmalonate in the cytosol. (S)-Methylmalonate semialdehyde:NAD+ oxidoreductase (EC 1.2.1.3, 1.1.1.70), encoded by EABAIN_11850.
- H2O + O2 + N-Acetylputrescine → NH3 + H2O2 + N4-Acetylaminobutanal in the cytosol. N-Acetylputrescine:oxygen oxidoreductase(deaminating)(flavin-containing) (EC 1.4.3.4, 1.4.3.9), encoded by EABAIN_01290. KEGG R04025; MetaNetX MNXR95900.
- H2O + NAD + N4-Acetylaminobutanal ⇌ 2 H+ + NADH + 4-Acetamidobutanoate in the cytosol. N4-Acetylaminobutanal:NAD+ oxidoreductase (EC 1.2.1.3, 1.1.1.70), encoded by EABAIN_11850. KEGG R05050; MetaNetX MNXR101805.
- H2O + NAD + Imidazole acetaldehyde ⇌ 2 H+ + NADH + 4-Imidazoleacetate in the cytosol. Imidazole acetaldehyde:NAD+ oxidoreductase (EC 1.2.1.3, 1.1.1.70), encoded by EABAIN_11850. KEGG R04065; MetaNetX MNXR95745.
- H2O + O2 + Dopamine → NH3 + H2O2 + Protocatechuatealdehyde in the cytosol. 4-(2-Aminoethyl)-1,2-benzenediol:oxygen oxidoreductase(deaminating)(flavin-containing) (EC 1.4.3.4, 1.4.3.9), encoded by EABAIN_01290. KEGG R04300; MetaNetX MNXR94989.
- H2O + NAD + Protocatechuatealdehyde ⇌ 2 H+ + NADH + Homoprotocatechuate in the cytosol. 3,4-Dihydroxyphenylacetaldehyde:NAD+ oxidoreductase (EC 1.2.1.3, 1.1.1.70), encoded by EABAIN_11850. KEGG R03300; MetaNetX MNXR94831.
- H2O + O2 + 3-Methylhistamine → NH3 + H2O2 + Methylimidazoleacetaldehyde in the cytosol. N-Methylhistamine:oxygen oxidoreductase (deaminating) (copper-containing) (EC 1.4.3.4, 1.4.3.9), encoded by EABAIN_01290. KEGG R04674; MetaNetX MNXR109037.
- NAD + 5beta-Cholestane-3alpha,7alpha,26-triol ⇌ H+ + NADH + 3alpha,7alpha-Dihydroxy-5beta-cholestan-26-al in the cytosol. rxn03282 (EC 1.1.1.1), encoded by EABAIN_11850. KEGG R04805; MetaNetX MNXR109129.
- H2O + NAD + 3alpha,7alpha-Dihydroxy-5beta-cholestan-26-al ⇌ 2 H+ + NADH + 3alpha,7alpha-Dihydroxy-5beta-cholestanate in the cytosol. 3alpha,7alpha-Dihydroxy-5beta-cholestan-26-al:NAD+ oxidoreductase (EC 1.2.1.3, 1.1.1.70), encoded by EABAIN_11850. KEGG R04506; MetaNetX MNXR108934.
- H2O + O2 + 3-Methoxytyramine → NH3 + H2O2 + 3-Methoxy-4-hydroxyphenylacetaldehyde in the cytosol. 3-Methoxytyramine:oxygen oxidoreductase (deaminating) (copper-containing) (EC 1.4.3.4, 1.4.3.9), encoded by EABAIN_01290. KEGG R04890; MetaNetX MNXR94931.
- H2O + O2 + L-Normetanephrine → NH3 + H2O2 + 3-Methoxy-4-hydroxyphenylglycolaldehyde in the cytosol. L-Normetanephrine:oxygen oxidoreductase (deaminating) (copper-containing) (EC 1.4.3.4, 1.4.3.9), encoded by EABAIN_01290. KEGG R04893; MetaNetX MNXR109198.
- H2O + NAD + 3-Methoxy-4-hydroxyphenylglycolaldehyde ⇌ 2 H+ + NADH + Vanillylmandelic acid in the cytosol. 3-Methoxy-4-hydroxyphenylglycolaldehyde:NAD+ oxidoreductase (EC 1.2.1.3, 1.1.1.70), encoded by EABAIN_11850. KEGG R04891; MetaNetX MNXR109196.
- H2O + O2 + L-Metanephrine → H2O2 + Methanamine + 3-Methoxy-4-hydroxyphenylglycolaldehyde in the cytosol. L-Metanephrine:oxygen oxidoreductase (deaminating) (flavin-containing) (EC 1.4.3.4, 1.4.3.9), encoded by EABAIN_01290. KEGG R04894; MetaNetX MNXR109199.
- O2 + 3-Hydroxykynurenamine → NH3 + H2O2 + Quinoline-4,8-diol in the cytosol. 3-Hydroxykynurenamine:oxygen oxidoreductase(deaminating)(flavin-containing) (EC 1.4.3.4, 1.4.3.9), encoded by EABAIN_01290. KEGG R04907; MetaNetX MNXR94907.
- O2 + 5-Hydroxykynurenamine → NH3 + H2O2 + Quinoline-4,6-diol in the cytosol. 5-Hydroxykynurenamine:oxygen oxidoreductase(deaminating)(flavin-containing) (EC 1.4.3.4, 1.4.3.9), encoded by EABAIN_01290.
- H2O + NAD + 2-Chloroethanal ⇌ 2 H+ + NADH + Chloroacetic acid in the cytosol. Chloroacetaldehyde:NAD+ oxidoreductase (EC 1.2.1.3, 1.1.1.70), encoded by EABAIN_11850. KEGG R05286; MetaNetX MNXR109457.
- NAD + Isoamyl alcohol ⇌ H+ + NADH + 3-Methylbutanal in the cytosol. 3-Methylbutanol:NAD(P) oxidoreductase (EC 1.1.1.1), encoded by EABAIN_11850. MetaNetX MNXR95720.
- H2O + NAD + Perillaldehyde ⇌ 2 H+ + NADH + Perillic acid in the cytosol. Aldehyde:NAD+ oxidoreductase (EC 1.2.1.3, 1.1.1.70), encoded by EABAIN_11850. KEGG R06366; MetaNetX MNXR110183.
- NAD + 1-Naphthalenemethanol ⇌ H+ + NADH + 1-Naphthaldehyde in the cytosol. 1-hydroxymethylnaphthalene:NAD+ oxidoreductase (EC 1.1.1.1), encoded by EABAIN_11850. KEGG R06917; MetaNetX MNXR110642.
- NAD + (2-Naphthyl)methanol ⇌ H+ + NADH + 2-Naphthaldehyde in the cytosol. (2-naphthyl)methanol:NAD+ oxidoreductase (EC 1.1.1.1), encoded by EABAIN_11850. KEGG R06927; MetaNetX MNXR110652.
- H+ + NADH + Chloral hydrate → H2O + NAD + Trichloroethanol in the cytosol. Trichloroethanol:NAD+ oxidoreductase (EC 1.1.1.1), encoded by EABAIN_11850. KEGG R07105; MetaNetX MNXR110813.
- H2O + NAD + octanal ⇌ 2 H+ + NADH + octanoate in the cytosol. 1-octanal dehydrogenase (NAD+) (EC 1.2.1.3, 1.1.1.70), encoded by EABAIN_11850. MetaNetX MNXR95760.
- H2O + NAD + 1-Octanal ⇌ 2 H+ + NADH + octanoate in the cytosol. fatty aldehyde dehydrogenase (EC 1.2.1.3, 1.1.1.70), encoded by EABAIN_11850.
- H+ + NADH + Aldophosphamide ⇌ NAD + Alcophosphamide in the cytosol. alcophosphamide:NAD+ oxidoreductase (EC 1.1.1.1), encoded by EABAIN_11850. KEGG R08281; MetaNetX MNXR111836.
- NAD + 2-Phenyl-1,3-propanediol monocarbamate ⇌ H+ + NADH + 3-Carbamoyl-2-phenylpropionaldehyde in the cytosol. 2-phenyl-1,3-propanediol monocarbamate:NAD+ oxidoreductase (EC 1.1.1.1), encoded by EABAIN_11850. KEGG R08306; MetaNetX MNXR111858.
- NAD + 4-Hydroxy-5-phenyltetrahydro-1,3-oxazin-2-one ⇌ H+ + NADH + 5-Phenyl-1,3-oxazinane-2,4-dione in the cytosol. 4-hydroxy-5-phenyltetrahydro-1,3-oxazin-2-one:NAD+ oxidoreductase (EC 1.1.1.1), encoded by EABAIN_11850. KEGG R08310; MetaNetX MNXR111862.
- H2O + O2 + Didemethylcitalopram → NH3 + H2O2 + Citalopram aldehyde in the cytosol. didemethylcitalopram:oxygen oxidoreductase(deaminating)(flavin-containing) (EC 1.4.3.4, 1.4.3.9), encoded by EABAIN_01290. KEGG R08348; MetaNetX MNXR97217.
- H2O + O2 + Citalopram → H2O2 + Citalopram aldehyde + (CH3)2NH in the cytosol. Citalopram:oxygen oxidoreductase(deaminating)(flavin-containing) (EC 1.4.3.4, 1.4.3.9), encoded by EABAIN_01290. KEGG R08346; MetaNetX MNXR111897.
- H2O + O2 + Demethylcitalopram → H2O2 + Methanamine + Citalopram aldehyde in the cytosol. Demethylcitalopram:oxygen oxidoreductase(deaminating)(flavin-containing) (EC 1.4.3.4, 1.4.3.9), encoded by EABAIN_01290. KEGG R08347; MetaNetX MNXR111898.
- NAD + trans-3-Chloro-2-propene-1-ol ⇌ H+ + NADH + 3-Chloroallyl aldehyde in the cytosol. trans-3-Chloro-2-propene-1-ol:NAD+ oxidoreductase (EC 1.1.1.1), encoded by EABAIN_11850. KEGG R05233; MetaNetX MNXR109409.
- NAD + cis-3-Chloro-2-propene-1-ol ⇌ H+ + NADH + cis-3-Chloroallyl aldehyde in the cytosol. cis-3-Chloro-2-propene-1-ol:NAD+ oxidoreductase (EC 1.1.1.1), encoded by EABAIN_11850. KEGG R05234; MetaNetX MNXR109410.
- H2O + NAD + 3-Butyn-1-al ⇌ 2 H+ + NADH + 3-Butynoate in the cytosol. 3-Butyn-1-al:NAD+ oxidoreductase (EC 1.2.1.3, 1.1.1.70), encoded by EABAIN_11850.

Genes: EABAIN_11850, EABAIN_01540, EABAIN_01890, EABAIN_10490, EABAIN_00310, EABAIN_01290

Subsystem: serotonin degradation